Sulfur metabolism - Curtobacterium sp. YC1
KEGG pathway cuy00920
Organism: Curtobacterium sp. YC1 (Prokaryotes > Bacteria > Actinomycetota > Curtobacterium)
Derived from the reference map by orthology, which does not show that the pathway is active here.
Only part of this genome's gene assignments is listed here.
Class: Metabolism > Energy metabolism

Cysteine biosynthesis, serine => cysteine (module M00021, complete in this genome):
1) L-Serine => O-Acetyl-L-serine. L-Serine + Acetyl-CoA <=> O-Acetyl-L-serine + CoA (R00586, EC 2.3.1.30). Catalysed by serine O-acetyltransferase: I8920_02655, I8920_11520.
2) O-Acetyl-L-serine + Hydrogen sulfide => L-Cysteine. O-Acetyl-L-serine + Hydrogen sulfide <=> L-Cysteine + Acetate (R00897, EC 2.5.1.47). Catalysed by cysteine synthase: cysK (I8920_11525).

Further reactions:
  Thiosulfate => Sulfite. Thiosulfate + Cyanide ion <=> Sulfite + Thiocyanate (R01931, EC 2.8.1.1). Catalysed by thiosulfate/3-mercaptopyruvate sulfurtransferase: I8920_12455.

Modules complete in this genome:
  Cysteine biosynthesis, serine => cysteine (M00021)
